Reactions with no subsystem in an organism or community that the file does not name (part 15 of 17)
Subsystem of temp_beforeGIMME (diCenzo-Lab/011_2023_Soybean_FBA), a genome-scale metabolic model of an organism or community that the file does not name. It holds 2411 reactions and 8792 genes.

- Nodule_CARBAMOYL-P + Nodule_MNXM42 → Nodule_CARBAMYUL-L-ASPARTATE + Nodule_MNXM1 + Nodule_MNXM9 in the compartment p. Nodule_R_ASPCARBTRANS-RXN_p, encoded by Nodule_GN7V-41152 or Nodule_GN7V-41719 or Nodule_GN7V-48279 or Nodule_GN7V-49752 or Nodule_GN7V-57256.
- Nodule_DEOXYXYLULOSE-5P + Nodule_MNXM1 + Nodule_NADPH → Nodule_2-C-METHYL-D-ERYTHRITOL-4-PHOSPHATE + Nodule_NADP in the compartment p. Nodule_R_DXPREDISOM-RXN_p, encoded by Nodule_GN7V-44070 or Nodule_GN7V-52983 or Nodule_GN7V-42877 or Nodule_GN7V-56658 or Nodule_GN7V-62735.
- Nodule_GLC-6-P + Nodule_NADP → Nodule_MNXM1 + Nodule_MNXM429 + Nodule_NADPH in the compartment p. Nodule_R_GLU6PDEHYDROG-RXN_p, encoded by Nodule_GN7V-45131 or Nodule_GN7V-46335 or Nodule_GN7V-47220 or Nodule_GN7V-49684 or Nodule_GN7V-53637 or Nodule_GN7V-55001 or Nodule_GN7V-57152 or Nodule_GN7V-60757 or Nodule_GN7V-61008 or Nodule_GN7V-63790.
- Nodule_GAP + Nodule_MNXM1 + Nodule_MNXM23 → Nodule_DEOXYXYLULOSE-5P + Nodule_MNXM13 in the compartment p. Nodule_R_DXS-RXN_p, encoded by Nodule_GN7V-41974 or Nodule_GN7V-44070 or Nodule_GN7V-48057 or Nodule_GN7V-48821 or Nodule_GN7V-49960 or Nodule_GN7V-52983 or Nodule_GN7V-53395 or Nodule_GN7V-55079 or Nodule_GN7V-55866 or Nodule_GN7V-57751 or Nodule_GN7V-60312 or Nodule_GN7V-62289 or Nodule_GN7V-63125.
- Nodule_MNXM107 + 6 Nodule_MNXM169 + 8 Nodule_MNXM1 → Nodule_MNXM15 + 6 Nodule_MNXM178 + 2 Nodule_MNXM2 in the compartment p. Nodule_R_FERREDOXIN--NITRITE-REDUCTASE-RXN_p, encoded by Nodule_GN7V-51996 or Nodule_GN7V-53961.
- Nodule_ATP + Nodule_MNXM15 + Nodule_MNXM89557 → Nodule_ADP + Nodule_MNXM1 + Nodule_MNXM37 + Nodule_MNXM9 in the compartment p. Nodule_R_GLUTAMINESYN-RXN_p, encoded by Nodule_GN7V-47920 or Nodule_GN7V-50185 or Nodule_GN7V-50283 or Nodule_GN7V-53236 or Nodule_GN7V-55666 or Nodule_GN7V-56667 or Nodule_GN7V-56833 or Nodule_GN7V-56947 or Nodule_GN7V-57534 or Nodule_GN7V-60144 or Nodule_GN7V-61211 or Nodule_GN7V-61885 or Nodule_GN7V-63540 or Nodule_GN7V-63589.
- 2 Nodule_MNXM169 + 2 Nodule_MNXM1 + Nodule_PLASTOQUINONE → 2 Nodule_MNXM178 + Nodule_PLASTOQUINOL-1 in the compartment p. Nodule_R_Ferredoxin_Plastoquinone_Reductase_p, no gene assigned.
- Nodule_MNXM4 + 2 Nodule_PLASTOQUINOL-1 → 2 Nodule_MNXM2 + 2 Nodule_PLASTOQUINONE in the compartment p. Nodule_R_Mehler_Reaction_p, no gene assigned.
- Nodule_L-CYSTATHIONINE + Nodule_MNXM2 → Nodule_HOMO-CYS + Nodule_MNXM15 + Nodule_MNXM23 in the compartment p. Nodule_R_CYSTATHIONINE-BETA-LYASE-RXN_p, encoded by Nodule_GN7V-49351 or Nodule_GN7V-43158 or Nodule_GN7V-41494.
- Nodule_HOMO-CYS + Nodule_MNXM53 → Nodule_L-CYSTATHIONINE + Nodule_MNXM2 in the compartment p. Nodule_R_CYSTATHIONINE-BETA-SYNTHASE-RXN_p, encoded by Nodule_GN7V-54291.
- Nodule_ERYTHROSE-4P + Nodule_MNXM2 + Nodule_MNXM73 → Nodule_3-DEOXY-D-ARABINO-HEPTULOSONATE-7-P + Nodule_MNXM9 in the compartment p. Nodule_R_DAHPSYN-RXN_p, encoded by Nodule_GN7V-41038 or Nodule_GN7V-48419 or Nodule_GN7V-60346 or Nodule_GN7V-63304.
- Nodule_3-DEOXY-D-ARABINO-HEPTULOSONATE-7-P → Nodule_DEHYDROQUINATE + Nodule_MNXM9 in the compartment p. Nodule_R_3-DEHYDROQUINATE-SYNTHASE-RXN_p, encoded by Nodule_GN7V-40488 or Nodule_GN7V-40498.
- Nodule_DEHYDROQUINATE → Nodule_3-DEHYDRO-SHIKIMATE + Nodule_MNXM2 in the compartment p. Nodule_R_3-DEHYDROQUINATE-DEHYDRATASE-RXN_p, encoded by Nodule_GN7V-52609 or Nodule_GN7V-58930 or Nodule_GN7V-59393 or Nodule_GN7V-63374 or Nodule_GN7V-64219.
- Nodule_3-DEHYDRO-SHIKIMATE + Nodule_MNXM1 + Nodule_NADPH → Nodule_MNXM602 + Nodule_NADP in the compartment p. Nodule_R_SHIKIMATE-5-DEHYDROGENASE-RXN_p, encoded by Nodule_GN7V-58930 or Nodule_GN7V-59393 or Nodule_GN7V-52609 or Nodule_GN7V-63374 or Nodule_GN7V-64219.
- Nodule_ATP + Nodule_MNXM602 → Nodule_ADP + Nodule_MNXM1 + Nodule_SHIKIMATE-5P in the compartment p. Nodule_R_SHIKIMATE-KINASE-RXN_p, encoded by Nodule_GN7V-65606 or Nodule_GN7V-45203 or Nodule_GN7V-45384 or Nodule_GN7V-49437 or Nodule_GN7V-60907 or Nodule_GN7V-64216.
- Nodule_ATP + Nodule_GLC-1-P + Nodule_MNXM1 → Nodule_ADP-D-GLUCOSE + Nodule_PPI in the compartment p. Nodule_R_GLUC1PADENYLTRANS-RXN_p, encoded by Nodule_GN7V-65305 or Nodule_GN7V-40667 or Nodule_GN7V-44434 or Nodule_GN7V-45833 or Nodule_GN7V-46785 or Nodule_GN7V-48401 or Nodule_GN7V-49825 or Nodule_GN7V-51522 or Nodule_GN7V-53013 or Nodule_GN7V-55310 or Nodule_GN7V-57438 or Nodule_GN7V-60045 or Nodule_GN7V-60668 or Nodule_GN7V-61327 or Nodule_GN7V-63145.
- Nodule_ADP-D-GLUCOSE → Nodule_ADP + Nodule_MNXM1 + Nodule_STARCH in the compartment p. Nodule_R_GLYCOGENSYN-RXN_p, encoded by Nodule_GN7V-66697 or Nodule_GN7V-66740 or Nodule_GN7V-41174 or Nodule_GN7V-45067 or Nodule_GN7V-46897 or Nodule_GN7V-47214 or Nodule_GN7V-50316 or Nodule_GN7V-50317 or Nodule_GN7V-53559 or Nodule_GN7V-54013 or Nodule_GN7V-54320 or Nodule_GN7V-57498 or Nodule_GN7V-59455 or Nodule_GN7V-60828 or Nodule_GN7V-64114.
- Nodule_2-KETOGLUTARATE + Nodule_MNXM1 + Nodule_MNXM37 + Nodule_NADH → 2 Nodule_MNXM89557 + Nodule_NAD in the compartment p. Nodule_R_GLUTAMATE-SYNTHASE-NADH-RXN_p, encoded by Nodule_GN7V-65341 or Nodule_GN7V-66680 or Nodule_GN7V-42819 or Nodule_GN7V-44822 or Nodule_GN7V-47186 or Nodule_GN7V-47993.
- Nodule_ATP + Nodule_MNXM55 + Nodule_MNXM89557 → Nodule_ADP + Nodule_L-GAMMA-GLUTAMYLCYSTEINE + Nodule_MNXM1 + Nodule_MNXM9 in the compartment p. Nodule_R_GLUTCYSLIG-RXN_p, encoded by Nodule_GN7V-42793 or Nodule_GN7V-51445 or Nodule_GN7V-54360 or Nodule_GN7V-59722.
- Nodule_ATP + Nodule_L-GAMMA-GLUTAMYLCYSTEINE + Nodule_MNXM29 → Nodule_ADP + Nodule_MNXM1 + Nodule_MNXM57 + Nodule_MNXM9 in the compartment p. Nodule_R_GLUTATHIONE-SYN-RXN_p, encoded by Nodule_GN7V-61335 or Nodule_GN7V-57965 or Nodule_GN7V-41154 or Nodule_GN7V-59554.
- Nodule_MNXM1 + Nodule_NADPH + Nodule_OXIDIZED-GLUTATHIONE → 2 Nodule_MNXM57 + Nodule_NADP in the compartment p. Nodule_R_GLUTATHIONE-REDUCT-NADPH-RXN_p, encoded by Nodule_GN7V-65802 or Nodule_GN7V-67290 or Nodule_GN7V-43768 or Nodule_GN7V-49552 or Nodule_GN7V-51135 or Nodule_GN7V-58185 or Nodule_GN7V-60196.
- Nodule_APS + 2 Nodule_MNXM57 → Nodule_AMP + 2 Nodule_MNXM1 + Nodule_OXIDIZED-GLUTATHIONE + Nodule_SO3 in the compartment p. Nodule_R_1.8.4.9-RXN_p, no gene assigned.
- Nodule_L-GLUTAMATE-5-P + Nodule_MNXM1 + Nodule_NADPH → Nodule_L-GLUTAMATE_GAMMA-SEMIALDEHYDE + Nodule_MNXM9 + Nodule_NADP in the compartment p. Nodule_R_GLUTSEMIALDEHYDROG-RXN_p, encoded by Nodule_GN7V-66983 or Nodule_GN7V-42322 or Nodule_GN7V-45454 or Nodule_GN7V-46647 or Nodule_GN7V-50181 or Nodule_GN7V-52296 or Nodule_GN7V-52369 or Nodule_GN7V-60922.
- Nodule_L-DELTA1-PYRROLINE_5-CARBOXYLATE + Nodule_MNXM1 + Nodule_MNXM2 ⇌ Nodule_L-GLUTAMATE_GAMMA-SEMIALDEHYDE in the compartment p. Nodule_R_SPONTPRO-RXN_p, no gene assigned.
- Nodule_ATP + Nodule_MNXM23 + Nodule_MNXM9 → Nodule_AMP + Nodule_MNXM1 + Nodule_MNXM73 + Nodule_PPI in the compartment p. Nodule_R_PYRUVATEORTHOPHOSPHATE-DIKINASE-RXN_p, encoded by Nodule_GN7V-40995 or Nodule_GN7V-48382 or Nodule_GN7V-49935.
- Nodule_GLYOX + Nodule_MNXM1 + Nodule_NADPH → Nodule_GLYCOLLATE + Nodule_NADP in the compartment p. Nodule_R_GLYOXYLATE-REDUCTASE-NADP+-RXN_p, encoded by Nodule_GN7V-64068 or Nodule_GN7V-56462 or Nodule_GN7V-64381 or Nodule_GN7V-60593 or Nodule_GN7V-42099 or Nodule_GN7V-41339 or Nodule_GN7V-60785 or Nodule_GN7V-45870.
- Nodule_MNXM98 + Nodule_NADP → Nodule_MNXM13 + Nodule_MNXM23 + Nodule_NADPH in the compartment p. Nodule_R_MALIC-NADP-RXN_p, encoded by Nodule_GN7V-66052 or Nodule_GN7V-42245 or Nodule_GN7V-44256 or Nodule_GN7V-51054 or Nodule_GN7V-52713 or Nodule_GN7V-53121 or Nodule_GN7V-54579 or Nodule_GN7V-54855 or Nodule_GN7V-56733 or Nodule_GN7V-57208 or Nodule_GN7V-57420 or Nodule_GN7V-58296 or Nodule_GN7V-62030 or Nodule_GN7V-63610.
- Nodule_Charged-GLT-tRNAs + Nodule_NADPH → Nodule_GLT-tRNAs + Nodule_GLUTAMATE-1-SEMIALDEHYDE + Nodule_NADP in the compartment p. Nodule_R_GLUTRNAREDUCT-RXN_p, encoded by Nodule_GN7V-40534 or Nodule_GN7V-45079 or Nodule_GN7V-55107 or Nodule_GN7V-58039 or Nodule_GN7V-59690 or Nodule_GN7V-60520.
- Nodule_GLUTAMATE-1-SEMIALDEHYDE → Nodule_5-AMINO-LEVULINATE in the compartment p. Nodule_R_GSAAMINOTRANS-RXN_p, encoded by Nodule_GN7V-44257 or Nodule_GN7V-46893 or Nodule_GN7V-51824.
- 2 Nodule_5-AMINO-LEVULINATE → Nodule_MNXM1 + 2 Nodule_MNXM2 + Nodule_PORPHOBILINOGEN in the compartment p. Nodule_R_PORPHOBILSYNTH-RXN_p, encoded by Nodule_GN7V-53430 or Nodule_GN7V-59580.
- Nodule_L-ASPARTATE-SEMIALDEHYDE + Nodule_MNXM1 + Nodule_NADPH → Nodule_HOMO-SER + Nodule_NADP in the compartment p. Nodule_R_HOMOSERDEHYDROG-RXN-(NADP)_p, encoded by Nodule_GN7V-44119 or Nodule_GN7V-48979 or Nodule_GN7V-44712 or Nodule_GN7V-49052 or Nodule_GN7V-64126.
- Nodule_ATP + Nodule_HOMO-SER → Nodule_ADP + Nodule_MNXM1 + Nodule_O-PHOSPHO-L-HOMOSERINE in the compartment p. Nodule_R_HOMOSERKIN-RXN_p, encoded by Nodule_GN7V-66533 or Nodule_GN7V-62296.
- Nodule_L-ASPARTATE-SEMIALDEHYDE + Nodule_MNXM1 + Nodule_NADH → Nodule_HOMO-SER + Nodule_NAD in the compartment p. Nodule_R_HOMOSERDEHYDROG-RXN-NAD_p, encoded by Nodule_GN7V-44119 or Nodule_GN7V-48979 or Nodule_GN7V-44712 or Nodule_GN7V-49052 or Nodule_GN7V-64126.
- Nodule_FORMATE + Nodule_NAD → Nodule_MNXM13 + Nodule_NADH in the compartment p. Nodule_R_1.2.1.2-RXN_p, encoded by Nodule_GN7V-41395 or Nodule_GN7V-41522 or Nodule_GN7V-58060.
- Nodule_HYDROXY-METHYL-BUTENYL-DIP + Nodule_MNXM1 + Nodule_NADH → Nodule_DELTA3-ISOPENTENYL-PP + Nodule_MNXM2 + Nodule_NAD in the compartment p. Nodule_R_ISPH2-RXN-NAD_p, encoded by Nodule_GN7V-51486 or Nodule_GN7V-58447.
- Nodule_DELTA3-ISOPENTENYL-PP + Nodule_GERANYL-PP → Nodule_FARNESYL-PP + Nodule_PPI in the compartment p. Nodule_R_FPPSYN-RXN_p, encoded by Nodule_GN7V-42704 or Nodule_GN7V-50648 or Nodule_GN7V-56020 or Nodule_GN7V-60540 or Nodule_GN7V-60750.
- Nodule_OROTIDINE-5-PHOSPHATE + Nodule_PPI ⇌ Nodule_OROTATE + Nodule_PRPP in the compartment p. Nodule_R_OROPRIBTRANS-RXN_p, encoded by Nodule_GN7V-65730 or Nodule_GN7V-47880 or Nodule_GN7V-50831 or Nodule_GN7V-51377 or Nodule_GN7V-57705 or Nodule_GN7V-59686.
- Nodule_5-P-BETA-D-RIBOSYL-AMINE + Nodule_MNXM89557 + Nodule_PPI ⇌ Nodule_MNXM2 + Nodule_MNXM37 + Nodule_PRPP in the compartment p. Nodule_R_PRPPAMIDOTRANS-RXN_p, encoded by Nodule_GN7V-43293 or Nodule_GN7V-44216 or Nodule_GN7V-44908 or Nodule_GN7V-46779 or Nodule_GN7V-62280.
- Nodule_FRUCTOSE-16-DIPHOSPHATE + Nodule_MNXM2 → Nodule_FRUCTOSE-6P + Nodule_MNXM9 in the compartment p. Nodule_R_F16BDEPHOS-RXN_p, encoded by Nodule_GN7V-43841 or Nodule_GN7V-49780 or Nodule_GN7V-49814 or Nodule_GN7V-52888 or Nodule_GN7V-54730 or Nodule_GN7V-62771 or Nodule_GN7V-62893 or Nodule_GN7V-63361 or Nodule_GN7V-63932.
- Nodule_ERYTHROSE-4P + Nodule_XYLULOSE-5-PHOSPHATE ⇌ Nodule_FRUCTOSE-6P + Nodule_GAP in the compartment p. Nodule_R_2TRANSKETO-RXN_p, no gene assigned.
- Nodule_GLC-6-P ⇌ Nodule_FRUCTOSE-6P in the compartment p. Nodule_R_PGLUCISOM-RXN_p, encoded by Nodule_GN7V-56508 or Nodule_GN7V-49500 or Nodule_GN7V-43227 or Nodule_GN7V-59974 or Nodule_GN7V-47550.
- Nodule_D-SEDOHEPTULOSE-7-P + Nodule_GAP ⇌ Nodule_ERYTHROSE-4P + Nodule_FRUCTOSE-6P in the compartment p. Nodule_R_TRANSALDOL-RXN_p, encoded by Nodule_GN7V-52131 or Nodule_GN7V-41794 or Nodule_GN7V-66137 or Nodule_GN7V-43275 or Nodule_GN7V-44281 or Nodule_GN7V-47685 or Nodule_GN7V-48576 or Nodule_GN7V-49673 or Nodule_GN7V-53793 or Nodule_GN7V-58562 or Nodule_GN7V-59280 or Nodule_GN7V-60743 or Nodule_GN7V-63550 or Nodule_GN7V-64056.
- Nodule_DIHYDROXY-ACETONE-PHOSPHATE + Nodule_ERYTHROSE-4P → Nodule_D-SEDOHEPTULOSE-1-7-P2 in the compartment p. Nodule_R_SEDOBISALDOL-RXN_p, no gene assigned.
- Nodule_D-SEDOHEPTULOSE-1-7-P2 + Nodule_MNXM2 → Nodule_D-SEDOHEPTULOSE-7-P + Nodule_MNXM9 in the compartment p. Nodule_R_SEDOHEPTULOSE-BISPHOSPHATASE-RXN_p, encoded by Nodule_GN7V-66369 or Nodule_GN7V-47853 or Nodule_GN7V-51593.
- Nodule_3-P-SERINE + Nodule_MNXM2 ⇌ Nodule_MNXM53 + Nodule_MNXM9 in the compartment p. Nodule_R_RXN0-5114_p, encoded by Nodule_GN7V-61152 or Nodule_GN7V-64505.
- Nodule_MNXM53 + Nodule_THF ⇌ Nodule_METHYLENE-THF + Nodule_MNXM29 + Nodule_MNXM2 in the compartment p. Nodule_R_GLYOHMETRANS-RXN_p, encoded by Nodule_GN7V-64595 or Nodule_GN7V-65272 or Nodule_GN7V-66551 or Nodule_GN7V-41277 or Nodule_GN7V-43993 or Nodule_GN7V-46375 or Nodule_GN7V-47833 or Nodule_GN7V-48482 or Nodule_GN7V-51431 or Nodule_GN7V-52617 or Nodule_GN7V-52972 or Nodule_GN7V-54123 or Nodule_GN7V-56574 or Nodule_GN7V-59189 or Nodule_GN7V-60271 or Nodule_GN7V-61285 or Nodule_GN7V-63027 or Nodule_GN7V-63134 or Nodule_GN7V-63905.
- Nodule_CPD-67 + Nodule_MNXM2 → Nodule_GLYCOLLATE + Nodule_MNXM9 in the compartment p. Nodule_R_GPH-RXN_p, encoded by Nodule_GN7V-45010 or Nodule_GN7V-49911 or Nodule_GN7V-56969 or Nodule_GN7V-61787.
- Nodule_MNXM9 + Nodule_STARCH → Nodule_GLC-1-P in the compartment p. Nodule_R_RXN0-5184_p, encoded by Nodule_GN7V-52278 or Nodule_GN7V-50954 or Nodule_GN7V-57073 or Nodule_GN7V-56228 or Nodule_GN7V-49207 or Nodule_GN7V-44930 or Nodule_GN7V-46071.
- Nodule_GLC-1-P ⇌ Nodule_GLC-6-P in the compartment p. Nodule_R_PHOSPHOGLUCMUT-RXN_p, encoded by Nodule_GN7V-50206 or Nodule_GN7V-55679.
- Nodule_HISTIDINAL + Nodule_MNXM2 + Nodule_NAD → Nodule_MNXM134 + 2 Nodule_MNXM1 + Nodule_NADH in the compartment p. Nodule_R_HISTALDEHYD-RXN_p, encoded by Nodule_GN7V-64973 or Nodule_GN7V-42392 or Nodule_GN7V-55818 or Nodule_GN7V-61942.
- Nodule_CARBOXYPHENYLAMINO-DEOXYRIBULOSE-P + Nodule_MNXM1 → Nodule_INDOLE-3-GLYCEROL-P + Nodule_MNXM13 + Nodule_MNXM2 in the compartment p. Nodule_R_IGPSYN-RXN_p, encoded by Nodule_GN7V-47453 or Nodule_GN7V-63150.
- Nodule_INDOLE-3-GLYCEROL-P → Nodule_GAP + Nodule_INDOLE in the compartment p. Nodule_R_RXN0-2381_p, encoded by Nodule_GN7V-56753 or Nodule_GN7V-56577 or Nodule_GN7V-63395 or Nodule_GN7V-49636 or Nodule_GN7V-59000 or Nodule_GN7V-50066 or Nodule_GN7V-43081 or Nodule_GN7V-53307.
- Nodule_FRUCTOSE-16-DIPHOSPHATE ⇌ Nodule_DIHYDROXY-ACETONE-PHOSPHATE + Nodule_GAP in the compartment p. Nodule_R_F16ALDOLASE-RXN_p, encoded by Nodule_GN7V-64230 or Nodule_GN7V-58287 or Nodule_GN7V-51992 or Nodule_GN7V-61737 or Nodule_GN7V-51502 or Nodule_GN7V-56214 or Nodule_GN7V-58257 or Nodule_GN7V-50120 or Nodule_GN7V-55582 or Nodule_GN7V-48939 or Nodule_GN7V-48629 or Nodule_GN7V-52776 or Nodule_GN7V-44396 or Nodule_GN7V-52823 or Nodule_GN7V-40724.
- Nodule_GAP ⇌ Nodule_DIHYDROXY-ACETONE-PHOSPHATE in the compartment p. Nodule_R_TRIOSEPISOMERIZATION-RXN_p, encoded by Nodule_GN7V-41195 or Nodule_GN7V-43566 or Nodule_GN7V-43698 or Nodule_GN7V-44268 or Nodule_GN7V-44948 or Nodule_GN7V-49009.
- Nodule_INDOLE + Nodule_MNXM53 → Nodule_MNXM2 + Nodule_MNXM94 in the compartment p. Nodule_R_RXN0-2382_p, encoded by Nodule_GN7V-56753 or Nodule_GN7V-56577 or Nodule_GN7V-63395 or Nodule_GN7V-49636 or Nodule_GN7V-59000 or Nodule_GN7V-53307 or Nodule_GN7V-43081 or Nodule_GN7V-50066.
- Nodule_MNXM2 + Nodule_PHOSPHORIBOSYL-AMP → Nodule_PHOSPHORIBOSYL-FORMIMINO-AICAR-P in the compartment p. Nodule_R_HISTCYCLOHYD-RXN_p, encoded by Nodule_GN7V-66652 or Nodule_GN7V-54618.
- Nodule_PHOSPHORIBOSYL-FORMIMINO-AICAR-P ⇌ Nodule_PHOSPHORIBULOSYL-FORMIMINO-AICAR-P in the compartment p. Nodule_R_PRIBFAICARPISOM-RXN_p, encoded by Nodule_GN7V-46554 or Nodule_GN7V-53813 or Nodule_GN7V-63338.
- Nodule_MNXM37 + Nodule_PHOSPHORIBULOSYL-FORMIMINO-AICAR-P → Nodule_AICAR + Nodule_D-ERYTHRO-IMIDAZOLE-GLYCEROL-P + Nodule_MNXM1 + Nodule_MNXM89557 in the compartment p. Nodule_R_GLUTAMIDOTRANS-RXN_p, encoded by Nodule_GN7V-66383 or Nodule_GN7V-51782 or Nodule_GN7V-53206 or Nodule_GN7V-55705 or Nodule_GN7V-56518 or Nodule_GN7V-58892.
- Nodule_10-FORMYL-THF + Nodule_AICAR → Nodule_PHOSPHORIBOSYL-FORMAMIDO-CARBOXAMIDE + Nodule_THF in the compartment p. Nodule_R_AICARTRANSFORM-RXN_p, encoded by Nodule_GN7V-60094 or Nodule_GN7V-62502.
- Nodule_PHOSPHORIBOSYL-FORMAMIDO-CARBOXAMIDE → Nodule_IMP + Nodule_MNXM2 in the compartment p. Nodule_R_IMPCYCLOHYDROLASE-RXN_p, encoded by Nodule_GN7V-60094 or Nodule_GN7V-62502.
- Nodule_GTP + Nodule_IMP + Nodule_MNXM42 → Nodule_ADENYLOSUCC + Nodule_GDP + 2 Nodule_MNXM1 + Nodule_MNXM9 in the compartment p. Nodule_R_ADENYLOSUCCINATE-SYNTHASE-RXN_p, encoded by Nodule_GN7V-53115 or Nodule_GN7V-56821 or Nodule_GN7V-63355.
- Nodule_ADENYLOSUCC → Nodule_AMP + Nodule_MNXM93 in the compartment p. Nodule_R_AMPSYN-RXN_p, encoded by Nodule_GN7V-46458 or Nodule_GN7V-54955 or Nodule_GN7V-64295.
- Nodule_ASCORBATE + Nodule_MNXM1 + Nodule_MNXM22 → Nodule_L-DEHYDRO-ASCORBATE + 2 Nodule_MNXM2 in the compartment p. Nodule_R_L-ASCORBATE-PEROXIDASE-RXN_p, encoded by Nodule_GN7V-59729 or Nodule_GN7V-41364.
- Nodule_L-DEHYDRO-ASCORBATE + 2 Nodule_MNXM57 → Nodule_ASCORBATE + Nodule_MNXM1 + Nodule_OXIDIZED-GLUTATHIONE in the compartment p. Nodule_R_1.8.5.1-RXN_p, encoded by Nodule_GN7V-48942 or Nodule_GN7V-52337 or Nodule_GN7V-63623 or Nodule_GN7V-64803 or Nodule_GN7V-65178 or Nodule_GN7V-65483 or Nodule_GN7V-65850 or Nodule_GN7V-65899 or Nodule_GN7V-66048 or Nodule_GN7V-66098 or Nodule_GN7V-66117 or Nodule_GN7V-66372 or Nodule_GN7V-66404 or Nodule_GN7V-66953 or Nodule_GN7V-67173 or Nodule_GN7V-63573.
- 2 Nodule_ASCORBATE + 2 Nodule_MNXM1 + Nodule_MNXM22 → 2 Nodule_CPD-318 + 2 Nodule_MNXM2 in the compartment p. Nodule_R_RXN-3521_p, encoded by Nodule_GN7V-64993 or Nodule_GN7V-66229 or Nodule_GN7V-66646 or Nodule_GN7V-66899 or Nodule_GN7V-67004 or Nodule_GN7V-41364 or Nodule_GN7V-41889 or Nodule_GN7V-44035 or Nodule_GN7V-46867 or Nodule_GN7V-51371 or Nodule_GN7V-51428 or Nodule_GN7V-51969 or Nodule_GN7V-53242 or Nodule_GN7V-56637 or Nodule_GN7V-57833 or Nodule_GN7V-59729 or Nodule_GN7V-61834 or Nodule_GN7V-63811.
- 2 Nodule_CPD-318 + Nodule_NADPH → 2 Nodule_ASCORBATE + Nodule_MNXM1 + Nodule_NADP in the compartment p. Nodule_R_RXN-3522_p, encoded by Nodule_GN7V-44811 or Nodule_GN7V-50498.
- Nodule_ASCORBATE + Nodule_CPD1F-133 + Nodule_MNXM1 → Nodule_CPD1F-131 + Nodule_L-DEHYDRO-ASCORBATE + Nodule_MNXM2 in the compartment p. Nodule_R_RXN-7984_p, encoded by Nodule_GN7V-65985 or Nodule_GN7V-66458 or Nodule_GN7V-49579 or Nodule_GN7V-62943.
- Nodule_CPD1F-131 + Nodule_MNXM1 + Nodule_MNXM4 + Nodule_NADPH → Nodule_CPD1F-133 + Nodule_MNXM2 + Nodule_NADP in the compartment p. Nodule_R_RXN-7979_p, encoded by Nodule_GN7V-65084 or Nodule_GN7V-65254 or Nodule_GN7V-40637 or Nodule_GN7V-42136 or Nodule_GN7V-52084 or Nodule_GN7V-52462 or Nodule_GN7V-52835 or Nodule_GN7V-55112 or Nodule_GN7V-55376 or Nodule_GN7V-55781 or Nodule_GN7V-59812 or Nodule_GN7V-62904 or Nodule_GN7V-64166.
- Nodule_L-HISTIDINOL-P + Nodule_MNXM2 → Nodule_HISTIDINOL + Nodule_MNXM9 in the compartment p. Nodule_R_HISTIDPHOS-RXN_p, encoded by Nodule_GN7V-62723 or Nodule_GN7V-41122.
- Nodule_HISTIDINOL + Nodule_NAD → Nodule_HISTIDINAL + Nodule_MNXM1 + Nodule_NADH in the compartment p. Nodule_R_HISTOLDEHYD-RXN_p, encoded by Nodule_GN7V-64973 or Nodule_GN7V-42392 or Nodule_GN7V-55818 or Nodule_GN7V-61942.
- Nodule_Linoleoyl-ACPs + 2 Nodule_MNXM169 + 2 Nodule_MNXM1 + Nodule_MNXM4 → Nodule_Linolenoyl-ACPs + 2 Nodule_MNXM178 + 2 Nodule_MNXM2 in the compartment p. Nodule_R_Linolenoyl-ACP-desaturase_p, no gene assigned.
- Nodule_Linoleoyl-ACPs + Nodule_MNXM2 → Nodule_ACP + Nodule_LINOLEIC_ACID + Nodule_MNXM1 in the compartment p. Nodule_R_Linoleoyl-ACP-hydrolase_p, no gene assigned.
- 2 Nodule_MNXM169 + 2 Nodule_MNXM1 + Nodule_MNXM4 + Nodule_Oleoyl-ACPs → Nodule_Linoleoyl-ACPs + 2 Nodule_MNXM178 + 2 Nodule_MNXM2 in the compartment p. Nodule_R_Linoleoyl-ACP-desaturase_p, no gene assigned.
- Nodule_MNXM2 + Nodule_STARCH → Nodule_GLC in the compartment p. Nodule_R_MALTODEXGLUCOSID-RXN_p, encoded by Nodule_GN7V-57086 or Nodule_GN7V-56006 or Nodule_GN7V-60347 or Nodule_GN7V-42227 or Nodule_GN7V-47937 or Nodule_GN7V-45349 or Nodule_GN7V-58219 or Nodule_GN7V-44612 or Nodule_GN7V-48723 or Nodule_GN7V-65672.
- Nodule_ATP + Nodule_GLC → Nodule_ADP + Nodule_GLC-6-P + Nodule_MNXM1 in the compartment p. Nodule_R_GLUCOKIN-RXN_p, encoded by Nodule_GN7V-64116 or Nodule_GN7V-49301.
- Nodule_MNXM98 + Nodule_NAD ⇌ Nodule_MNXM1 + Nodule_NADH + Nodule_OXALACETIC_ACID in the compartment p. Nodule_R_MALATE-DEH-RXN_p, encoded by Nodule_GN7V-64411 or Nodule_GN7V-63744 or Nodule_GN7V-62670 or Nodule_GN7V-61234 or Nodule_GN7V-60222 or Nodule_GN7V-58493 or Nodule_GN7V-55246 or Nodule_GN7V-52413 or Nodule_GN7V-51674 or Nodule_GN7V-43584 or Nodule_GN7V-43515 or Nodule_GN7V-41749 or Nodule_GN7V-41749 or Nodule_GN7V-43515 or Nodule_GN7V-43584 or Nodule_GN7V-51674 or Nodule_GN7V-52413 or Nodule_GN7V-55246 or Nodule_GN7V-58493 or Nodule_GN7V-60222 or Nodule_GN7V-61234 or Nodule_GN7V-62670 or Nodule_GN7V-63744 or Nodule_GN7V-64411.
- Nodule_MNXM1 + Nodule_NADPH + Nodule_OXALACETIC_ACID → Nodule_MNXM98 + Nodule_NADP in the compartment p. Nodule_R_MALATE-DEHYDROGENASE-NADP+-RXN_p, encoded by Nodule_GN7V-50194 or Nodule_GN7V-55474.
- Nodule_CPD-659 + Nodule_NADP → Nodule_MNXM13 + Nodule_MNXM76 + Nodule_NADPH in the compartment p. Nodule_R_RXN-5682_p, encoded by Nodule_GN7V-41946 or Nodule_GN7V-42156 or Nodule_GN7V-45388 or Nodule_GN7V-45390 or Nodule_GN7V-46738 or Nodule_GN7V-54515 or Nodule_GN7V-55832 or Nodule_GN7V-56715.
- Nodule_2-KETOGLUTARATE + Nodule_MNXM76 ⇌ Nodule_MNXM89557 + Nodule_P-HYDROXY-PHENYLPYRUVATE in the compartment p. Nodule_R_TYRAMINOTRANS-RXN_p, encoded by Nodule_GN7V-42854 or Nodule_GN7V-64082 or Nodule_GN7V-42853 or Nodule_GN7V-50050.
- Nodule_ATP + Nodule_MNXM89557 → Nodule_ADP + Nodule_L-GLUTAMATE-5-P in the compartment p. Nodule_R_GLUTKIN-RXN_p, encoded by Nodule_GN7V-66983 or Nodule_GN7V-42322 or Nodule_GN7V-45454 or Nodule_GN7V-46647 or Nodule_GN7V-50181 or Nodule_GN7V-52296 or Nodule_GN7V-52369 or Nodule_GN7V-60922.
- Nodule_IMIDAZOLE-ACETOL-P + Nodule_MNXM89557 → Nodule_2-KETOGLUTARATE + Nodule_L-HISTIDINOL-P in the compartment p. Nodule_R_HISTAMINOTRANS-RXN_p, encoded by Nodule_GN7V-50429.
- Nodule_2-KETOGLUTARATE + Nodule_CPD-659 ⇌ Nodule_MNXM89557 + Nodule_PREPHENATE in the compartment p. Nodule_R_PREPHENATE-TRANSAMINE-RXN_p, encoded by Nodule_GN7V-55492 or Nodule_GN7V-63780 or Nodule_GN7V-48344 or Nodule_GN7V-50509 or Nodule_GN7V-62172 or Nodule_GN7V-48800.
- Nodule_ACETYL-COA + Nodule_MNXM89557 → Nodule_ACETYL-GLU + Nodule_CO-A + Nodule_MNXM1 in the compartment p. Nodule_R_N-ACETYLTRANSFER-RXN_p, encoded by Nodule_GN7V-51446 or Nodule_GN7V-61709 or Nodule_GN7V-55757 or Nodule_GN7V-60143 or Nodule_GN7V-53967 or Nodule_GN7V-41618 or Nodule_GN7V-55969 or Nodule_GN7V-66797.
- 2 Nodule_MNXM169 + 6 Nodule_MNXM1 + Nodule_PLASTOQUINONE → 2 Nodule_MNXM178 + Nodule_PLASTOQUINOL-1 + 4 Nodule_Pumped-PROTON in the compartment p. Nodule_R_NADPH_Dehydrogenase_p, no gene assigned.
- Nodule_MNXM4 + 2 Nodule_PLASTOQUINOL-1 → 2 Nodule_MNXM2 + 2 Nodule_PLASTOQUINONE in the compartment p. Nodule_R_Plastoquinol_Oxidase_p, no gene assigned.
- Nodule_MNXM2 + 4 Nodule_PORPHOBILINOGEN → Nodule_HYDROXYMETHYLBILANE + 4 Nodule_MNXM15 in the compartment p. Nodule_R_OHMETHYLBILANESYN-RXN_p, encoded by Nodule_GN7V-49117 or Nodule_GN7V-51835 or Nodule_GN7V-60738 or Nodule_GN7V-61748.
- Nodule_HYDROXYMETHYLBILANE → Nodule_MNXM2 + Nodule_UROPORPHYRINOGEN-III in the compartment p. Nodule_R_UROGENIIISYN-RXN_p, encoded by Nodule_GN7V-57424 or Nodule_GN7V-58710.
- Nodule_MNXM2 + Nodule_Myristoyl-ACPs → Nodule_ACP + Nodule_CPD-7836 + Nodule_MNXM1 in the compartment p. Nodule_R_RXN-10727_p, encoded by Nodule_GN7V-66555.
- Nodule_MNXM1 + Nodule_OROTIDINE-5-PHOSPHATE → Nodule_MNXM13 + Nodule_UMP in the compartment p. Nodule_R_OROTPDECARB-RXN_p, encoded by Nodule_GN7V-65730 or Nodule_GN7V-47880 or Nodule_GN7V-50831 or Nodule_GN7V-51377 or Nodule_GN7V-57705 or Nodule_GN7V-59686.
- Nodule_ATP + Nodule_UMP → Nodule_ADP + Nodule_UDP in the compartment p. Nodule_R_UMPKI-RXN_p, encoded by Nodule_GN7V-54701 or Nodule_GN7V-57850.
- Nodule_ATP + Nodule_UDP → Nodule_ADP + Nodule_UTP in the compartment p. Nodule_R_UDPKIN-RXN_p, encoded by Nodule_GN7V-52215 or Nodule_GN7V-45814 or Nodule_GN7V-63860 or Nodule_GN7V-56959.
- Nodule_MNXM1 + Nodule_OXALACETIC_ACID → Nodule_MNXM13 + Nodule_MNXM23 in the compartment p. Nodule_R_OXALODECARB-RXN_p, encoded by Nodule_GN7V-65016 or Nodule_GN7V-65268 or Nodule_GN7V-65336 or Nodule_GN7V-65728.
- Nodule_ATP + Nodule_MNXM1 + Nodule_MNXM89557 + Nodule_NADPH → Nodule_ADP + Nodule_L-GLUTAMATE_GAMMA-SEMIALDEHYDE + Nodule_MNXM9 + Nodule_NADP in the compartment p. Nodule_R_PROLINE-MULTI_p, no gene assigned.
- Nodule_L-DELTA1-PYRROLINE_5-CARBOXYLATE + 2 Nodule_MNXM1 + Nodule_NADPH → Nodule_MNXM114 + Nodule_NADP in the compartment p. Nodule_R_PYRROLINECARBREDUCT-RXN-NADP_p, encoded by Nodule_GN7V-47126 or Nodule_GN7V-56268.
- Nodule_L-DELTA1-PYRROLINE_5-CARBOXYLATE + 2 Nodule_MNXM1 + Nodule_NADH → Nodule_MNXM114 + Nodule_NAD in the compartment p. Nodule_R_PYRROLINECARBREDUCT-RXN-NAD_p, encoded by Nodule_GN7V-47126 or Nodule_GN7V-56268.
- Nodule_ATP + Nodule_NAD → Nodule_ADP + Nodule_MNXM1 + Nodule_NADP in the compartment p. Nodule_R_NAD-KIN-RXN_p, encoded by Nodule_GN7V-44190 or Nodule_GN7V-59823 or Nodule_GN7V-41945 or Nodule_GN7V-46433 or Nodule_GN7V-53536 or Nodule_GN7V-57939 or Nodule_GN7V-58721 or Nodule_GN7V-61303.
- Nodule_MNXM1 + Nodule_MNXM4 + Nodule_Mg-PROTOPORPHYRIN-MONOMETHYL-ESTER + Nodule_NADPH → Nodule_13-HYDROXY-MAGNESIUM-PROTOPORP + Nodule_MNXM2 + Nodule_NADP in the compartment p. Nodule_R_RXN-5282_p, encoded by Nodule_GN7V-65070 or Nodule_GN7V-67011 or Nodule_GN7V-47932 or Nodule_GN7V-64080.
- Nodule_13-HYDROXY-MAGNESIUM-PROTOPORP + Nodule_MNXM1 + Nodule_MNXM4 + Nodule_NADPH → Nodule_131-OXO-MAGNESIUM-PROTOPORPHYRIN-IX-13-M + 2 Nodule_MNXM2 + Nodule_NADP in the compartment p. Nodule_R_RXN-5283_p, encoded by Nodule_GN7V-65070 or Nodule_GN7V-67011 or Nodule_GN7V-47932 or Nodule_GN7V-64080.
- Nodule_131-OXO-MAGNESIUM-PROTOPORPHYRIN-IX-13-M + Nodule_MNXM4 + Nodule_NADPH → Nodule_DIVINYL-PROTOCHLOROPHYLLIDE-A + 2 Nodule_MNXM2 + Nodule_NADP in the compartment p. Nodule_R_RXN-5284_p, encoded by Nodule_GN7V-65070 or Nodule_GN7V-67011 or Nodule_GN7V-47932 or Nodule_GN7V-64080.
- Nodule_DIVINYL-PROTOCHLOROPHYLLIDE-A + Nodule_MNXM1 + Nodule_NADPH → Nodule_MONO-VINYL-PROTOCHLOROPHYLLIDE-A + Nodule_NADP in the compartment p. Nodule_R_RXN1F-72_p, no gene assigned.
- Nodule_MNXM1 + Nodule_MONO-VINYL-PROTOCHLOROPHYLLIDE-A + Nodule_NADPH → Nodule_CHLOROPHYLLIDE-A + Nodule_NADP in the compartment p. Nodule_R_RXN1F-10_p, encoded by Nodule_GN7V-61955 or Nodule_GN7V-63065 or Nodule_GN7V-46454.
- Nodule_CHLOROPHYLLIDE-A + 2 Nodule_MNXM1 + Nodule_MNXM4 + Nodule_NADPH → Nodule_CPD-7015 + Nodule_MNXM2 + Nodule_NADP in the compartment p. Nodule_R_RXN-7676_p, encoded by Nodule_GN7V-45673 or Nodule_GN7V-48871 or Nodule_GN7V-51149 or Nodule_GN7V-59185 or Nodule_GN7V-61387.
- Nodule_CPD-7015 + Nodule_MNXM1 + Nodule_MNXM4 + Nodule_NADPH → Nodule_CPD-7014 + 2 Nodule_MNXM2 + Nodule_NADP in the compartment p. Nodule_R_RXN-7677_p, encoded by Nodule_GN7V-45673 or Nodule_GN7V-48871 or Nodule_GN7V-51149 or Nodule_GN7V-59185 or Nodule_GN7V-61387.
- Nodule_CPD-7014 + Nodule_MNXM1 + Nodule_PHYTYL-PYROPHOSPHATE → Nodule_CHLOROPHYLL-B + Nodule_PPI in the compartment p. Nodule_R_RXN-7674_p, no gene assigned.
- Nodule_CHLOROPHYLL-B + Nodule_NADPH → Nodule_CPD-7016 + Nodule_NADP in the compartment p. Nodule_R_RXN-7678-NADP_p, encoded by Nodule_GN7V-45673 or Nodule_GN7V-60497 or Nodule_GN7V-62505.
- Nodule_CPD-7016 + 2 Nodule_MNXM169 + 2 Nodule_MNXM1 → Nodule_CHLOROPHYLL-A + 2 Nodule_MNXM178 + Nodule_MNXM2 in the compartment p. Nodule_R_RXN-7679_p, encoded by Nodule_GN7V-66328 or Nodule_GN7V-66789.
- Nodule_CHLOROPHYLLIDE-A + Nodule_MNXM1 + Nodule_PHYTYL-PYROPHOSPHATE ⇌ Nodule_CHLOROPHYLL-A + Nodule_PPI in the compartment p. Nodule_R_RXN1F-66_p, encoded by Nodule_GN7V-57877 or Nodule_GN7V-45463 or Nodule_GN7V-44557 or Nodule_GN7V-48103.
- Nodule_N-5-PHOSPHORIBOSYL-ANTHRANILATE + Nodule_PPI ⇌ Nodule_ANTHRANILATE + Nodule_PRPP in the compartment p. Nodule_R_PRTRANS-RXN_p, encoded by Nodule_GN7V-65809 or Nodule_GN7V-50541.
- Nodule_ADP-D-GLUCOSE + Nodule_MNXM2 → Nodule_AMP + Nodule_GLC-1-P + 2 Nodule_MNXM1 in the compartment p. Nodule_R_RXN-10770_p, encoded by Nodule_GN7V-54813 or Nodule_GN7V-61943.
- Nodule_2-KETOGLUTARATE + Nodule_LL-DIAMINOPIMELATE ⇌ Nodule_DELTA1-PIPERIDEINE-2-6-DICARBOXYLATE + Nodule_MNXM1 + Nodule_MNXM2 + Nodule_MNXM89557 in the compartment p. Nodule_R_RXN-7737_p, encoded by Nodule_GN7V-42272 or Nodule_GN7V-43216 or Nodule_GN7V-50689 or Nodule_GN7V-55420 or Nodule_GN7V-58852 or Nodule_GN7V-63965.
- 2 Nodule_MNXM169 + 2 Nodule_MNXM1 + Nodule_MNXM4 + Nodule_Stearoyl-ACPs → 2 Nodule_MNXM178 + 2 Nodule_MNXM2 + Nodule_Oleoyl-ACPs in the compartment p. Nodule_R_RXN-7903_p, no gene assigned.
- Nodule_MNXM2 + 2 Nodule_STARCH → Nodule_MNXM165 in the compartment p. Nodule_R_RXN-1827_p, encoded by Nodule_GN7V-63372 or Nodule_GN7V-53388 or Nodule_GN7V-45508 or Nodule_GN7V-44862 or Nodule_GN7V-47990 or Nodule_GN7V-62110 or Nodule_GN7V-55696 or Nodule_GN7V-49369 or Nodule_GN7V-49241 or Nodule_GN7V-60751 or Nodule_GN7V-48712 or Nodule_GN7V-48357 or Nodule_GN7V-47031 or Nodule_GN7V-54259 or Nodule_GN7V-54763 or Nodule_GN7V-42020 or Nodule_GN7V-53632 or Nodule_GN7V-47243 or Nodule_GN7V-58915.
- Nodule_HISTIDINOL + Nodule_MNXM2 + 2 Nodule_NAD → Nodule_MNXM134 + 3 Nodule_MNXM1 + 2 Nodule_NADH in the compartment p. Nodule_R_RXN-8001_p, encoded by Nodule_GN7V-64973 or Nodule_GN7V-42392 or Nodule_GN7V-55818 or Nodule_GN7V-61942.
- Nodule_CPD1F-130 + Nodule_MNXM1 + Nodule_MNXM4 + Nodule_NADPH → Nodule_CPD1F-131 + Nodule_MNXM2 + Nodule_NADP in the compartment p. Nodule_R_RXN-7978_p, encoded by Nodule_GN7V-65084 or Nodule_GN7V-65254 or Nodule_GN7V-40637 or Nodule_GN7V-42136 or Nodule_GN7V-52084 or Nodule_GN7V-52462 or Nodule_GN7V-52835 or Nodule_GN7V-55112 or Nodule_GN7V-55376 or Nodule_GN7V-55781 or Nodule_GN7V-59812 or Nodule_GN7V-62904 or Nodule_GN7V-64166.
- Nodule_ASCORBATE + Nodule_CPD1F-131 + Nodule_MNXM1 → Nodule_CPD1F-130 + Nodule_L-DEHYDRO-ASCORBATE + Nodule_MNXM2 in the compartment p. Nodule_R_RXN-7985_p, encoded by Nodule_GN7V-65985 or Nodule_GN7V-66458 or Nodule_GN7V-49579 or Nodule_GN7V-62943.
- Nodule_MNXM2 + Nodule_Stearoyl-ACPs → Nodule_ACP + Nodule_MNXM1 + Nodule_STEARIC_ACID in the compartment p. Nodule_R_RXN-9548_p, no gene assigned.
- Nodule_Hexanoyl-ACPs + Nodule_MALONYL-ACP + Nodule_MNXM1 → Nodule_3-Oxo-octanoyl-ACPs + Nodule_ACP + Nodule_MNXM13 in the compartment p. Nodule_R_RXN-9523_p, encoded by Nodule_GN7V-56671 or Nodule_GN7V-63542 or Nodule_GN7V-67204.
- Nodule_3-Oxo-octanoyl-ACPs + Nodule_MNXM1 + Nodule_NADPH → Nodule_3-Hydroxy-octanoyl-ACPs + Nodule_NADP in the compartment p. Nodule_R_RXN-9524_p, no gene assigned.
- Nodule_3-Hydroxy-octanoyl-ACPs → Nodule_2-Octenoyl-ACPs + Nodule_MNXM2 in the compartment p. Nodule_R_4.2.1.59-RXN_p, no gene assigned.
- Nodule_2-Octenoyl-ACPs + Nodule_MNXM1 + Nodule_NADH → Nodule_NAD + Nodule_Octanoyl-ACPs in the compartment p. Nodule_R_RXN-9659_p, encoded by Nodule_GN7V-46389 or Nodule_GN7V-45053 or Nodule_GN7V-40755 or Nodule_GN7V-51787.
- Nodule_MALONYL-ACP + Nodule_MNXM1 + Nodule_Octanoyl-ACPs → Nodule_3-oxo-decanoyl-ACPs + Nodule_ACP + Nodule_MNXM13 in the compartment p. Nodule_R_RXN-9527_p, encoded by Nodule_GN7V-56671 or Nodule_GN7V-63542 or Nodule_GN7V-67204.
- Nodule_3-oxo-decanoyl-ACPs + Nodule_MNXM1 + Nodule_NADPH → Nodule_Beta-hydroxydecanoyl-ACPs + Nodule_NADP in the compartment p. Nodule_R_RXN-9528_p, no gene assigned.
- Nodule_Beta-hydroxydecanoyl-ACPs → Nodule_MNXM2 + Nodule_Trans-D2-decenoyl-ACPs in the compartment p. Nodule_R_RXN-9655_p, no gene assigned.
- Nodule_MNXM2 + Nodule_Palmitoyl-ACPs → Nodule_ACP + Nodule_MNXM1 + Nodule_PALMITATE in the compartment p. Nodule_R_RXN-9549_p, encoded by Nodule_GN7V-66555.
- Nodule_Decanoyl-ACPs + Nodule_MALONYL-ACP + Nodule_MNXM1 → Nodule_3-oxo-dodecanoyl-ACPs + Nodule_ACP + Nodule_MNXM13 in the compartment p. Nodule_R_RXN-9531_p, encoded by Nodule_GN7V-56671 or Nodule_GN7V-63542 or Nodule_GN7V-67204.
- Nodule_3-oxo-dodecanoyl-ACPs + Nodule_MNXM1 + Nodule_NADPH → Nodule_NADP + Nodule_R-3-hydroxydodecanoyl-ACPs in the compartment p. Nodule_R_RXN-9532_p, no gene assigned.
- Nodule_R-3-hydroxydodecanoyl-ACPs → Nodule_Dodec-2-enoyl-ACPs + Nodule_MNXM2 in the compartment p. Nodule_R_RXN-9533_p, no gene assigned.
- Nodule_Dodec-2-enoyl-ACPs + Nodule_MNXM1 + Nodule_NADH → Nodule_Dodecanoyl-ACPs + Nodule_NAD in the compartment p. Nodule_R_RXN-9661_p, encoded by Nodule_GN7V-46389 or Nodule_GN7V-45053 or Nodule_GN7V-40755 or Nodule_GN7V-51787.
- Nodule_Dodecanoyl-ACPs + Nodule_MALONYL-ACP + Nodule_MNXM1 → Nodule_3-oxo-myristoyl-ACPs + Nodule_ACP + Nodule_MNXM13 in the compartment p. Nodule_R_RXN-9535_p, encoded by Nodule_GN7V-56671 or Nodule_GN7V-63542 or Nodule_GN7V-67204.
- Nodule_3-oxo-myristoyl-ACPs + Nodule_MNXM1 + Nodule_NADPH → Nodule_NADP + Nodule_R-3-hydroxymyristoyl-ACPs in the compartment p. Nodule_R_RXN-9536_p, no gene assigned.
- Nodule_R-3-hydroxymyristoyl-ACPs → Nodule_MNXM2 + Nodule_Tetradec-2-enoyl-ACPs in the compartment p. Nodule_R_RXN-9537_p, no gene assigned.
- Nodule_ATP + Nodule_MNXM2 + Nodule_Mg+2 + Nodule_PROTOPORPHYRIN_IX → Nodule_ADP + 3 Nodule_MNXM1 + Nodule_MNXM9 + Nodule_Mg-PROTOPORPHYRIN in the compartment p. Nodule_R_RXN1F-20_p, encoded by Nodule_GN7V-42998 or Nodule_GN7V-47184 or Nodule_GN7V-47678 or Nodule_GN7V-50214 or Nodule_GN7V-51355 or Nodule_GN7V-53438 or Nodule_GN7V-56962 or Nodule_GN7V-58834 or Nodule_GN7V-59948 or Nodule_GN7V-63381 or Nodule_GN7V-64120.
- Nodule_MALONYL-ACP + Nodule_MNXM1 + Nodule_Myristoyl-ACPs → Nodule_3-oxo-palmitoyl-ACPs + Nodule_ACP + Nodule_MNXM13 in the compartment p. Nodule_R_RXN-9539_p, encoded by Nodule_GN7V-56671 or Nodule_GN7V-63542 or Nodule_GN7V-67204.
- Nodule_3-oxo-palmitoyl-ACPs + Nodule_MNXM1 + Nodule_NADPH → Nodule_NADP + Nodule_R-3-Hydroxypalmitoyl-ACPs in the compartment p. Nodule_R_RXN-9540_p, no gene assigned.
- Nodule_R-3-Hydroxypalmitoyl-ACPs → Nodule_2-Hexadecenoyl-ACPs + Nodule_MNXM2 in the compartment p. Nodule_R_4.2.1.61-RXN_p, no gene assigned.
- Nodule_2-Hexadecenoyl-ACPs + Nodule_MNXM1 + Nodule_NADH → Nodule_NAD + Nodule_Palmitoyl-ACPs in the compartment p. Nodule_R_RXN-9663_p, encoded by Nodule_GN7V-46389 or Nodule_GN7V-45053 or Nodule_GN7V-40755 or Nodule_GN7V-51787.
- Nodule_MALONYL-COA + Nodule_MNXM1 + Nodule_Palmitoyl-ACPs → Nodule_3-oxo-stearoyl-ACPs + Nodule_CO-A + Nodule_MNXM13 in the compartment p. Nodule_R_RXN-9632_p, no gene assigned.
- Nodule_3-oxo-stearoyl-ACPs + Nodule_MNXM1 + Nodule_NADPH → Nodule_NADP + Nodule_R-3-hydroxystearoyl-ACPs in the compartment p. Nodule_R_RXN-9633_p, no gene assigned.
- Nodule_R-3-hydroxystearoyl-ACPs → Nodule_MNXM2 + Nodule_Octadec-2-enoyl-ACPs in the compartment p. Nodule_R_RXN-9634_p, no gene assigned.
- Nodule_MNXM2 + Nodule_O-PHOSPHO-L-HOMOSERINE → Nodule_MNXM9 + Nodule_THR in the compartment p. Nodule_R_THRESYN-RXN_p, encoded by Nodule_GN7V-43320 or Nodule_GN7V-56345 or Nodule_GN7V-61626.
- Nodule_THR → Nodule_2-OXOBUTANOATE + Nodule_MNXM15 in the compartment p. Nodule_R_THREDEHYD-RXN_p, encoded by Nodule_GN7V-48749 or Nodule_GN7V-54243.
- Nodule_MNXM1 + Nodule_NADH + Nodule_Octadec-2-enoyl-ACPs → Nodule_NAD + Nodule_Stearoyl-ACPs in the compartment p. Nodule_R_RXN-9635_p, encoded by Nodule_GN7V-46389 or Nodule_GN7V-45053 or Nodule_GN7V-40755 or Nodule_GN7V-51787.
- Nodule_Hex-2-enoyl-ACPs + Nodule_MNXM1 + Nodule_NADH → Nodule_Hexanoyl-ACPs + Nodule_NAD in the compartment p. Nodule_R_RXN-9658_p, encoded by Nodule_GN7V-46389 or Nodule_GN7V-45053 or Nodule_GN7V-40755 or Nodule_GN7V-51787.
- Nodule_MNXM1 + Nodule_NADH + Nodule_Trans-D2-decenoyl-ACPs → Nodule_Decanoyl-ACPs + Nodule_NAD in the compartment p. Nodule_R_RXN-9660_p, encoded by Nodule_GN7V-46389 or Nodule_GN7V-45053 or Nodule_GN7V-40755 or Nodule_GN7V-51787.
- Nodule_MNXM1 + Nodule_NADH + Nodule_Tetradec-2-enoyl-ACPs → Nodule_Myristoyl-ACPs + Nodule_NAD in the compartment p. Nodule_R_RXN-9662_p, encoded by Nodule_GN7V-46389 or Nodule_GN7V-45053 or Nodule_GN7V-40755 or Nodule_GN7V-51787.
- Nodule_COPROPORPHYRINOGEN_III + 2 Nodule_MNXM1 + Nodule_MNXM4 → 2 Nodule_MNXM13 + 2 Nodule_MNXM2 + Nodule_PROTOPORPHYRINOGEN in the compartment p. Nodule_R_RXN0-1461_p, encoded by Nodule_GN7V-53535.
- 3 Nodule_MNXM4 + Nodule_PROTOPORPHYRINOGEN → 3 Nodule_MNXM22 + Nodule_PROTOPORPHYRIN_IX in the compartment p. Nodule_R_PROTOPORGENOXI-RXN_p, encoded by Nodule_GN7V-66107 or Nodule_GN7V-43672 or Nodule_GN7V-55416 or Nodule_GN7V-57197.
- Nodule_HYDROXY-METHYL-BUTENYL-DIP + Nodule_MNXM1 + Nodule_NADPH → Nodule_CPD-4211 + Nodule_MNXM2 + Nodule_NADP in the compartment p. Nodule_R_RXN0-884-NADP_p, encoded by Nodule_GN7V-51486 or Nodule_GN7V-58447.
- Nodule_CPD-4211 + Nodule_DELTA3-ISOPENTENYL-PP → Nodule_GERANYL-PP + Nodule_PPI in the compartment p. Nodule_R_GPPSYN-RXN_p, encoded by Nodule_GN7V-64966 or Nodule_GN7V-42704 or Nodule_GN7V-44331 or Nodule_GN7V-45670 or Nodule_GN7V-45865 or Nodule_GN7V-50648 or Nodule_GN7V-56020 or Nodule_GN7V-60540 or Nodule_GN7V-60750.